AGORA 1.03 Lactobacillus coryniformis subsp. coryniformis CECT 5711: Nucleotide salvage pathway
Organism: Lactobacillus coryniformis subsp. coryniformis CECT 5711
4 reactions and 3 genes.

1. Adenine Phosphoribosyltransferase (ADPT), EC 2.4.2.7, 2.4.2.8
   Adenine + 5-Phospho-alpha-D-ribose 1-diphosphate → AMP + Diphosphate  (cytosol)
   Genes: g.25201.CDS.2734

2. Guanine Phosphoribosyltransferase (GUAPRT), EC 2.4.2.22, 2.4.2.7, 2.4.2.8
   Guanine + 5-Phospho-alpha-D-ribose 1-diphosphate → GMP + Diphosphate  (cytosol)
   Genes: g.25201.CDS.1939

3. Hypoxanthine Phosphoribosyltransferase (Hypoxanthine) (HXPRT), EC 2.4.2.8
   Hypoxanthine + 5-Phospho-alpha-D-ribose 1-diphosphate → IMP + Diphosphate  (cytosol)
   Genes: g.25201.CDS.1939

4. uracil phosphoribosyltransferase (UPPRT), EC 2.4.2.9
   5-Phospho-alpha-D-ribose 1-diphosphate + uracil → Diphosphate + UMP  (cytosol)
   Genes: g.25201.CDS.1149 and g.25201.CDS.1149